2-Oxocarboxylic acid metabolism - Glacieibacterium megasporae
KEGG pathway pmea01210
Organism: Glacieibacterium megasporae (Prokaryotes > Bacteria > Alphaproteobacteria > Glacieibacterium)
Derived from the reference map by orthology, which does not show that the pathway is active here.
Class: Pathway map

Valine/isoleucine biosynthesis, pyruvate => valine / 2-oxobutanoate => isoleucine (module M00019, complete in this genome)
Step 1: Pyruvate => (S)-2-Acetolactate. (S)-2-Acetolactate + CO2 <=> 2 Pyruvate (R00226, EC 2.2.1.6). Catalysed by acetolactate synthase I/II/III large subunit: KTC28_12365; acetolactate synthase I/III small subunit: ilvN (KTC28_12355).
Step 2: (S)-2-Acetolactate <=> 3-Hydroxy-3-methyl-2-oxobutanoic acid (R05071, EC 1.1.1.86). Catalysed by ketol-acid reductoisomerase: ilvC (KTC28_12345).
Step 3: 3-Hydroxy-3-methyl-2-oxobutanoic acid => (R)-2,3-Dihydroxy-3-methylbutanoate. (R)-2,3-Dihydroxy-3-methylbutanoate + NADP+ <=> 3-Hydroxy-3-methyl-2-oxobutanoic acid + NADPH + H+ (R04440, EC 1.1.1.86). Catalysed by ketol-acid reductoisomerase: ilvC.
- Alternative to steps 2-3: (S)-2-Acetolactate => (R)-2,3-Dihydroxy-3-methylbutanoate. (R)-2,3-Dihydroxy-3-methylbutanoate + NADP+ <=> (S)-2-Acetolactate + NADPH + H+ (R04439, EC 1.1.1.86). Catalysed by ketol-acid reductoisomerase: ilvC.
Step 4: (R)-2,3-Dihydroxy-3-methylbutanoate => 3-Methyl-2-oxobutanoic acid. (R)-2,3-Dihydroxy-3-methylbutanoate <=> 3-Methyl-2-oxobutanoic acid + H2O (R04441, EC 4.2.1.9). Catalysed by dihydroxy-acid dehydratase: ilvD (KTC28_14170).
Step 5: 3-Methyl-2-oxobutanoic acid <=> L-Valine. L-Valine + 2-Oxoglutarate <=> 3-Methyl-2-oxobutanoic acid + L-Glutamate (R01214, EC 2.6.1.42). Catalysed by branched-chain amino acid aminotransferase: KTC28_13725, KTC28_17355.
Step 6: New starting compound: 2-Oxobutanoate => (S)-2-Aceto-2-hydroxybutanoate. Pyruvate + 2-Oxobutanoate <=> (S)-2-Aceto-2-hydroxybutanoate + CO2 (R08648, EC 2.2.1.6). Catalysed by acetolactate synthase I/II/III large subunit: KTC28_12365; acetolactate synthase I/III small subunit: ilvN.
Step 7: (S)-2-Aceto-2-hydroxybutanoate <=> (R)-3-Hydroxy-3-methyl-2-oxopentanoate (R05069, EC 1.1.1.86). Catalysed by ketol-acid reductoisomerase: ilvC.
Step 8: (R)-3-Hydroxy-3-methyl-2-oxopentanoate => (R)-2,3-Dihydroxy-3-methylpentanoate. (R)-2,3-Dihydroxy-3-methylpentanoate + NADP+ <=> (R)-3-Hydroxy-3-methyl-2-oxopentanoate + NADPH + H+ (R05068, EC 1.1.1.86). Catalysed by ketol-acid reductoisomerase: ilvC.
Step 9: (R)-2,3-Dihydroxy-3-methylpentanoate => (S)-3-Methyl-2-oxopentanoic acid. (R)-2,3-Dihydroxy-3-methylpentanoate <=> (S)-3-Methyl-2-oxopentanoic acid + H2O (R05070, EC 4.2.1.9). Catalysed by dihydroxy-acid dehydratase: ilvD.
Step 10: (S)-3-Methyl-2-oxopentanoic acid <=> L-Isoleucine. L-Isoleucine + 2-Oxoglutarate <=> (S)-3-Methyl-2-oxopentanoic acid + L-Glutamate (R02199, EC 2.6.1.42). Catalysed by branched-chain amino acid aminotransferase: KTC28_13725, KTC28_17355.

Citrate cycle, first carbon oxidation, oxaloacetate => 2-oxoglutarate (module M00010, complete in this genome)
Step 1: Oxaloacetate + Acetyl-CoA => Citrate. Citrate + CoA <=> Acetyl-CoA + H2O + Oxaloacetate (R00351, EC 2.3.3.1). Catalysed by citrate synthase: KTC28_12735.
Step 2: Citrate => Isocitrate. Citrate <=> cis-Aconitate + H2O (R01325, EC 4.2.1.3). Catalysed by aconitate hydratase: acnA (KTC28_09025). Then: Isocitrate <=> cis-Aconitate + H2O (R01900, EC 4.2.1.3). Catalysed by aconitate hydratase: acnA. Alternatively: Citrate <=> Isocitrate (R01324, EC 4.2.1.3). Catalysed by aconitate hydratase: acnA.
Step 3: Isocitrate => 2-Oxoglutarate. Isocitrate + NADP+ <=> Oxalosuccinate + NADPH + H+ (R01899, EC 1.1.1.42). Catalysed by isocitrate dehydrogenase: KTC28_14255. Then: Oxalosuccinate <=> 2-Oxoglutarate + CO2 (R00268, EC 1.1.1.42). Catalysed by isocitrate dehydrogenase: KTC28_14255. Alternatively: Isocitrate + NADP+ <=> 2-Oxoglutarate + CO2 + NADPH + H+ (R00267, EC 1.1.1.42). Catalysed by isocitrate dehydrogenase: KTC28_14255.

Ornithine biosynthesis, glutamate => ornithine (module M00028, complete in this genome)
Step 1: L-Glutamate => N-Acetyl-L-glutamate. Acetyl-CoA + L-Glutamate <=> CoA + N-Acetyl-L-glutamate (R00259, EC 2.3.1.1). Catalysed by glutamate N-acetyltransferase / amino-acid N-acetyltransferase: argJ (KTC28_08615).
Step 2: N-Acetyl-L-glutamate => N-Acetyl-L-glutamate 5-phosphate. ATP + N-Acetyl-L-glutamate <=> ADP + N-Acetyl-L-glutamate 5-phosphate (R02649, EC 2.7.2.8). Catalysed by acetylglutamate kinase: argB (KTC28_06665).
Step 3: N-Acetyl-L-glutamate 5-phosphate => N-Acetyl-L-glutamate 5-semialdehyde. N-Acetyl-L-glutamate 5-semialdehyde + Orthophosphate + NADP+ <=> N-Acetyl-L-glutamate 5-phosphate + NADPH + H+ (R03443, EC 1.2.1.38). Catalysed by N-acetyl-gamma-glutamyl-phosphate reductase: argC (KTC28_13320).
Step 4: N-Acetyl-L-glutamate 5-semialdehyde => N-Acetylornithine. N-Acetylornithine + 2-Oxoglutarate <=> N-Acetyl-L-glutamate 5-semialdehyde + L-Glutamate (R02283, EC 2.6.1.11). Catalysed by acetylornithine/N-succinyldiaminopimelate aminotransferase: KTC28_07410.
Step 5: N-Acetylornithine => L-Ornithine. N-Acetylornithine + L-Glutamate <=> L-Ornithine + N-Acetyl-L-glutamate (R02282, EC 2.3.1.35). Catalysed by glutamate N-acetyltransferase / amino-acid N-acetyltransferase: argJ.

Leucine biosynthesis, 2-oxoisovalerate => 2-oxoisocaproate (module M00432, complete in this genome)
Step 1: 3-Methyl-2-oxobutanoic acid + Acetyl-CoA => alpha-Isopropylmalate. alpha-Isopropylmalate + CoA <=> Acetyl-CoA + 3-Methyl-2-oxobutanoic acid + H2O (R01213, EC 2.3.3.13). Catalysed by 2-isopropylmalate synthase: KTC28_12325.
Step 2: alpha-Isopropylmalate => (2R,3S)-3-Isopropylmalate. alpha-Isopropylmalate <=> 2-Isopropylmaleate + H2O (R03968, EC 4.2.1.33). Catalysed by 3-isopropylmalate/(R)-2-methylmalate dehydratase large subunit: leuC (KTC28_00615), leuC (KTC28_12190); 3-isopropylmalate/(R)-2-methylmalate dehydratase small subunit: leuD (KTC28_00610), KTC28_12185. Then: (2R,3S)-3-Isopropylmalate <=> 2-Isopropylmaleate + H2O (R04001, EC 4.2.1.33). Catalysed by 3-isopropylmalate/(R)-2-methylmalate dehydratase large subunit: leuC; 3-isopropylmalate/(R)-2-methylmalate dehydratase small subunit: leuD, KTC28_12185.
Step 3: (2R,3S)-3-Isopropylmalate => 4-Methyl-2-oxopentanoate. (2R,3S)-3-Isopropylmalate + NAD+ <=> (2S)-2-Isopropyl-3-oxosuccinate + NADH + H+ (R04426, EC 1.1.1.85). Catalysed by 3-isopropylmalate dehydrogenase: leuB (KTC28_00600). Then: 4-Methyl-2-oxopentanoate + CO2 <=> (2S)-2-Isopropyl-3-oxosuccinate (R01652). Non-enzymatic.

Isoleucine biosynthesis, pyruvate => 2-oxobutanoate (module M00535, partly present)
Step 1: Pyruvate => (R)-2-Methylmalate. Reaction R07399. No gene is listed for this step.
Step 2: (R)-2-Methylmalate => 2-Methylmaleate. (R)-2-Methylmalate <=> 2-Methylmaleate + H2O (R03896, EC 4.2.1.35). Catalysed by 3-isopropylmalate/(R)-2-methylmalate dehydratase large subunit: leuC; 3-isopropylmalate/(R)-2-methylmalate dehydratase small subunit: leuD, KTC28_12185.
Step 3: 2-Methylmaleate => D-erythro-3-Methylmalate. 2-Methylmaleate + H2O <=> D-erythro-3-Methylmalate (R03898, EC 4.2.1.35). Catalysed by 3-isopropylmalate/(R)-2-methylmalate dehydratase large subunit: leuC; 3-isopropylmalate/(R)-2-methylmalate dehydratase small subunit: leuD, KTC28_12185.
Step 4: D-erythro-3-Methylmalate => 2-Oxobutanoate. 2-Oxobutanoate + CO2 + NADH + H+ <=> D-erythro-3-Methylmalate + NAD+ (R00994, EC 1.1.1.85). Catalysed by 3-isopropylmalate dehydrogenase: leuB.

Further reactions
- L-Aspartate => 4-Phospho-L-aspartate. ATP + L-Aspartate <=> ADP + 4-Phospho-L-aspartate (R00480, EC 2.7.2.4). Catalysed by aspartate kinase: KTC28_07560.
- 4-Phospho-L-aspartate => L-Aspartate 4-semialdehyde. L-Aspartate 4-semialdehyde + Orthophosphate + NADP+ <=> 4-Phospho-L-aspartate + NADPH + H+ (R02291, EC 1.2.1.11). Catalysed by aspartate-semialdehyde dehydrogenase: KTC28_00590.
- Links 2-Oxoglutarate + L-Phenylalanine and L-Glutamate + Phenylpyruvate. L-Phenylalanine + 2-Oxoglutarate <=> Phenylpyruvate + L-Glutamate (R00694, EC 2.6.1.1). Catalysed by aspartate aminotransferase: KTC28_10260.
- Links 2-Oxoglutarate + L-Tyrosine and L-Glutamate + 3-(4-Hydroxyphenyl)pyruvate. L-Tyrosine + 2-Oxoglutarate <=> 3-(4-Hydroxyphenyl)pyruvate + L-Glutamate (R00734, EC 2.6.1.1). Catalysed by aspartate aminotransferase: KTC28_10260.
- 2-Oxoglutarate => Succinyl-CoA. 2 Reduced ferredoxin + Succinyl-CoA + CO2 + 2 H+ <=> 2 Oxidized ferredoxin + 2-Oxoglutarate + CoA (R01197, EC 1.2.7.11, 1.2.7.3). Catalysed by 2-oxoglutarate/2-oxoacid ferredoxin oxidoreductase subunit alpha: KTC28_16620; 2-oxoglutarate/2-oxoacid ferredoxin oxidoreductase subunit beta: KTC28_16615.
- 2-Oxoglutarate => Succinyl-CoA. 2-Oxoglutarate + CoA + NAD+ <=> Succinyl-CoA + CO2 + NADH + H+ (R08549, EC 1.2.1.105). Catalysed by 2-oxoglutarate dehydrogenase E1 component: KTC28_15360; dihydrolipoyl dehydrogenase: lpdA (KTC28_13980), lpdA (KTC28_15345); 2-oxoglutarate dehydrogenase E2 component (dihydrolipoamide succinyltransferase): odhB (KTC28_15355).
- 2-Oxoadipate => Glutaryl-CoA. 2-Oxoadipate + CoA + NAD+ <=> Glutaryl-CoA + CO2 + NADH + H+ (R01933, EC 1.2.1.-). Catalysed by dihydrolipoyl dehydrogenase: lpdA; 2-oxoglutarate dehydrogenase E2 component (dihydrolipoamide succinyltransferase): odhB.
- Pyruvate => Acetyl-CoA. Pyruvate + CoA + NAD+ <=> Acetyl-CoA + CO2 + NADH + H+ (R00209, EC 1.2.1.104). Catalysed by pyruvate dehydrogenase E1 component subunit alpha: pdhA (KTC28_13995); pyruvate dehydrogenase E1 component subunit beta: KTC28_13990; pyruvate dehydrogenase E1 component: KTC28_08020; dihydrolipoyl dehydrogenase: lpdA; pyruvate dehydrogenase E2 component (dihydrolipoyllysine-residue acetyltransferase): KTC28_13985.
- Pyruvate => Acetyl-CoA. 2 Reduced ferredoxin + Acetyl-CoA + CO2 + 2 H+ <=> 2 Oxidized ferredoxin + Pyruvate + CoA (R01196, EC 1.2.7.11). Catalysed by 2-oxoglutarate/2-oxoacid ferredoxin oxidoreductase subunit alpha: KTC28_16620; 2-oxoglutarate/2-oxoacid ferredoxin oxidoreductase subunit beta: KTC28_16615.
- 3-Methyl-2-oxobutanoic acid => 2-Methylpropanoyl-CoA. 3-Methyl-2-oxobutanoic acid + CoA + NAD+ <=> 2-Methylpropanoyl-CoA + CO2 + NADH + H+ (R01210, EC 1.2.1.25). Catalysed by dihydrolipoyl dehydrogenase: lpdA.
- 2-Oxobutanoate <=> (S)-2-Aminobutanoate. (S)-2-Aminobutanoate + 2-Oxoglutarate <=> 2-Oxobutanoate + L-Glutamate (R10991, EC 2.6.1.42). Catalysed by branched-chain amino acid aminotransferase: KTC28_13725, KTC28_17355.
- (S)-3-Methyl-2-oxopentanoic acid => (S)-2-Methylbutanoyl-CoA. (S)-3-Methyl-2-oxopentanoic acid + CoA + NAD+ <=> (S)-2-Methylbutanoyl-CoA + CO2 + NADH + H+ (R03171, EC 1.2.1.25). Catalysed by dihydrolipoyl dehydrogenase: lpdA.
- Oxaloacetate <=> L-Aspartate. L-Aspartate + 2-Oxoglutarate <=> Oxaloacetate + L-Glutamate (R00355, EC 2.6.1.1). Catalysed by aspartate aminotransferase: KTC28_10260.
- alpha-Isopropylmalate => (2R,3S)-3-Isopropylmalate. (2R,3S)-3-Isopropylmalate <=> alpha-Isopropylmalate (R10170, EC 4.2.1.33). Catalysed by 3-isopropylmalate/(R)-2-methylmalate dehydratase large subunit: leuC; 3-isopropylmalate/(R)-2-methylmalate dehydratase small subunit: leuD, KTC28_12185.
- (2R,3S)-3-Isopropylmalate => 4-Methyl-2-oxopentanoate. (2R,3S)-3-Isopropylmalate + NAD+ <=> 4-Methyl-2-oxopentanoate + CO2 + NADH + H+ (R10052, EC 1.1.1.85). Catalysed by 3-isopropylmalate dehydrogenase: leuB.
- 4-Methyl-2-oxopentanoate <=> L-Leucine. L-Leucine + 2-Oxoglutarate <=> 4-Methyl-2-oxopentanoate + L-Glutamate (R01090, EC 2.6.1.42). Catalysed by branched-chain amino acid aminotransferase: KTC28_13725, KTC28_17355.
- 4-Methyl-2-oxopentanoate => 3-Methylbutanoyl-CoA. 4-Methyl-2-oxopentanoate + CoA + NAD+ <=> 3-Methylbutanoyl-CoA + CO2 + NADH + H+ (R01651, EC 1.2.1.25). Catalysed by dihydrolipoyl dehydrogenase: lpdA.
- 2-(2'-Methylthio)ethylmalic acid <=> 3-(2'-Methylthio)ethylmalic acid (R08620, EC 4.2.1.170). Catalysed by 3-isopropylmalate/(R)-2-methylmalate dehydratase large subunit: leuC.
- Links 2-Oxo-5-methylthiopentanoic acid and Homomethionine. 2-Oxo-5-methylthiopentanoic acid + L-Amino acid <=> Homomethionine + 2-Oxo acid (R08622, EC 2.6.1.-). Catalysed by branched-chain amino acid aminotransferase: KTC28_13725, KTC28_17355.
- 2-(3'-Methylthio)propylmalic acid <=> 3-(3'-Methylthio)propylmalic acid (R08624, EC 4.2.1.170). Catalysed by 3-isopropylmalate/(R)-2-methylmalate dehydratase large subunit: leuC.
- Links 2-Oxo-6-methylthiohexanoic acid and Dihomomethionine. 2-Oxo-6-methylthiohexanoic acid + L-Amino acid <=> Dihomomethionine + 2-Oxo acid (R08626, EC 2.6.1.-). Catalysed by branched-chain amino acid aminotransferase: KTC28_13725, KTC28_17355.
- 2-(4'-Methylthio)butylmalic acid <=> 3-(4'-Methylthio)butylmalic acid (R08628, EC 4.2.1.170). Catalysed by 3-isopropylmalate/(R)-2-methylmalate dehydratase large subunit: leuC.
- 2-(5'-Methylthio)pentylmalic acid <=> 3-(5'-Methylthio)pentylmalic acid (R08634, EC 4.2.1.170). Catalysed by 3-isopropylmalate/(R)-2-methylmalate dehydratase large subunit: leuC.
- 2-(6'-Methylthio)hexylmalic acid <=> 3-(6'-Methylthio)hexylmalic acid (R08641, EC 4.2.1.170). Catalysed by 3-isopropylmalate/(R)-2-methylmalate dehydratase large subunit: leuC.
- 2-(7'-Methylthio)heptylmalic acid <=> 3-(7'-Methylthio)heptylmalic acid (R08645, EC 4.2.1.170). Catalysed by 3-isopropylmalate/(R)-2-methylmalate dehydratase large subunit: leuC.

Modules complete in this genome
- Valine/isoleucine biosynthesis, pyruvate => valine / 2-oxobutanoate => isoleucine (M00019)
- Ornithine biosynthesis, glutamate => ornithine (M00028)
- Citrate cycle, first carbon oxidation, oxaloacetate => 2-oxoglutarate (M00010)
- Citrate cycle, second carbon oxidation, 2-oxoglutarate => oxaloacetate (M00011)
- Leucine biosynthesis, 2-oxoisovalerate => 2-oxoisocaproate (M00432)
- Pyruvate oxidation, pyruvate => acetyl-CoA (M00307)
